# 2-Oxocarboxylic acid metabolism - Stutzerimonas stutzeri ATCC 17588 = LMG 11199
KEGG pathway psz01210
Organism: Stutzerimonas stutzeri ATCC 17588 = LMG 11199 (Prokaryotes > Bacteria > other Gammaproteobacteria > Stutzerimonas)
Genes are placed on KEGG's reference pathway by orthology. The organism may not use every step.
Class: Pathway map

2-Oxocarboxylic acids, also called 2-oxo acids and alpha-keto acids, are the most elementary set of metabolites that includes pyruvate (2-oxopropanoate), 2-oxobutanoate, oxaloacetate (2-oxosuccinate) and 2-oxoglutarate. This diagram illustrates the architecture of chain extension and modification reaction modules for 2-oxocarboxylic acids. The chain extension module RM001 is a tricarboxylic pathway where acetyl-CoA derived carbon is used to extend the chain length by one. The chain modification modules RM002 (including RM032) and RM033, together with a reductive amination step (RC00006 or RC00036), generate basic and branched-chain amino acids, respectively. The modification module RM030 is used in the biosynthesis of glucosinolates, a class of plant secondary metabolites, for conversion to oxime followed by addition of thio-glucose moiety. Furthermore, the chain extension from 2-oxoadipate to 2-oxosuberate is followed by coenzyme B biosynthesis in methonogenic archaea.

Valine/isoleucine biosynthesis, pyruvate => valine / 2-oxobutanoate => isoleucine (module M00019, complete in this genome):
(1) Pyruvate => (S)-2-Acetolactate. (S)-2-Acetolactate + CO2 <=> 2 Pyruvate (R00226, EC 2.2.1.6). Catalysed by acetolactate synthase I/II/III large subunit: ilvB (PSTAB_3304); acetolactate synthase I/III small subunit: ilvH (PSTAB_3303).
(2) (S)-2-Acetolactate <=> 3-Hydroxy-3-methyl-2-oxobutanoic acid (R05071, EC 1.1.1.86). Catalysed by ketol-acid reductoisomerase: ilvC (PSTAB_3302).
(3) 3-Hydroxy-3-methyl-2-oxobutanoic acid => (R)-2,3-Dihydroxy-3-methylbutanoate. (R)-2,3-Dihydroxy-3-methylbutanoate + NADP+ <=> 3-Hydroxy-3-methyl-2-oxobutanoic acid + NADPH + H+ (R04440, EC 1.1.1.86). Catalysed by ketol-acid reductoisomerase: ilvC.
  Alternative to steps 2-3: (S)-2-Acetolactate => (R)-2,3-Dihydroxy-3-methylbutanoate. (R)-2,3-Dihydroxy-3-methylbutanoate + NADP+ <=> (S)-2-Acetolactate + NADPH + H+ (R04439, EC 1.1.1.86). Catalysed by ketol-acid reductoisomerase: ilvC.
(4) (R)-2,3-Dihydroxy-3-methylbutanoate => 3-Methyl-2-oxobutanoic acid. (R)-2,3-Dihydroxy-3-methylbutanoate <=> 3-Methyl-2-oxobutanoic acid + H2O (R04441, EC 4.2.1.9). Catalysed by dihydroxy-acid dehydratase: ilvD (PSTAB_3972).
(5) 3-Methyl-2-oxobutanoic acid <=> L-Valine. L-Valine + 2-Oxoglutarate <=> 3-Methyl-2-oxobutanoic acid + L-Glutamate (R01214, EC 2.6.1.42). Catalysed by branched-chain amino acid aminotransferase: ilvE (PSTAB_3801).
(6) New starting compound: 2-Oxobutanoate => (S)-2-Aceto-2-hydroxybutanoate. Pyruvate + 2-Oxobutanoate <=> (S)-2-Aceto-2-hydroxybutanoate + CO2 (R08648, EC 2.2.1.6). Catalysed by acetolactate synthase I/II/III large subunit: ilvB; acetolactate synthase I/III small subunit: ilvH.
(7) (S)-2-Aceto-2-hydroxybutanoate <=> (R)-3-Hydroxy-3-methyl-2-oxopentanoate (R05069, EC 1.1.1.86). Catalysed by ketol-acid reductoisomerase: ilvC.
(8) (R)-3-Hydroxy-3-methyl-2-oxopentanoate => (R)-2,3-Dihydroxy-3-methylpentanoate. (R)-2,3-Dihydroxy-3-methylpentanoate + NADP+ <=> (R)-3-Hydroxy-3-methyl-2-oxopentanoate + NADPH + H+ (R05068, EC 1.1.1.86). Catalysed by ketol-acid reductoisomerase: ilvC.
(9) (R)-2,3-Dihydroxy-3-methylpentanoate => (S)-3-Methyl-2-oxopentanoic acid. (R)-2,3-Dihydroxy-3-methylpentanoate <=> (S)-3-Methyl-2-oxopentanoic acid + H2O (R05070, EC 4.2.1.9). Catalysed by dihydroxy-acid dehydratase: ilvD.
(10) (S)-3-Methyl-2-oxopentanoic acid <=> L-Isoleucine. L-Isoleucine + 2-Oxoglutarate <=> (S)-3-Methyl-2-oxopentanoic acid + L-Glutamate (R02199, EC 2.6.1.42). Catalysed by branched-chain amino acid aminotransferase: ilvE.

Citrate cycle, first carbon oxidation, oxaloacetate => 2-oxoglutarate (module M00010, complete in this genome):
(1) Oxaloacetate + Acetyl-CoA => Citrate. Citrate + CoA <=> Acetyl-CoA + H2O + Oxaloacetate (R00351, EC 2.3.3.1, 2.3.3.5). Catalysed by citrate synthase: gltA (PSTAB_1767); 2-methylcitrate synthase: prpC (PSTAB_1935).
(2) Citrate => Isocitrate. Citrate <=> cis-Aconitate + H2O (R01325, EC 4.2.1.3). Catalysed by aconitate hydratase: acnA (PSTAB_1744); aconitate hydratase 2 / 2-methylisocitrate dehydratase: acnB (PSTAB_1946). Then: Isocitrate <=> cis-Aconitate + H2O (R01900, EC 4.2.1.3). Catalysed by aconitate hydratase: acnA; aconitate hydratase 2 / 2-methylisocitrate dehydratase: acnB. Alternatively: Citrate <=> Isocitrate (R01324, EC 4.2.1.3). Catalysed by aconitate hydratase: acnA; aconitate hydratase 2 / 2-methylisocitrate dehydratase: acnB.
(3) Isocitrate => 2-Oxoglutarate. Isocitrate + NADP+ <=> Oxalosuccinate + NADPH + H+ (R01899, EC 1.1.1.42). Catalysed by isocitrate dehydrogenase: icdA (PSTAB_2185), icd (PSTAB_2187). Then: Oxalosuccinate <=> 2-Oxoglutarate + CO2 (R00268, EC 1.1.1.42). Catalysed by isocitrate dehydrogenase: icdA, icd. Alternatively: Isocitrate + NADP+ <=> 2-Oxoglutarate + CO2 + NADPH + H+ (R00267, EC 1.1.1.42). Catalysed by isocitrate dehydrogenase: icdA, icd.

Leucine biosynthesis, 2-oxoisovalerate => 2-oxoisocaproate (module M00432, complete in this genome):
(1) 3-Methyl-2-oxobutanoic acid + Acetyl-CoA => alpha-Isopropylmalate. alpha-Isopropylmalate + CoA <=> Acetyl-CoA + 3-Methyl-2-oxobutanoic acid + H2O (R01213, EC 2.3.3.13). Catalysed by 2-isopropylmalate synthase: leuA (PSTAB_3061), PSTAB_3288.
(2) alpha-Isopropylmalate => (2R,3S)-3-Isopropylmalate. alpha-Isopropylmalate <=> 2-Isopropylmaleate + H2O (R03968, EC 4.2.1.33). Catalysed by 3-isopropylmalate/(R)-2-methylmalate dehydratase large subunit: leuC (PSTAB_1667); 3-isopropylmalate/(R)-2-methylmalate dehydratase small subunit: leuD (PSTAB_1668). Then: (2R,3S)-3-Isopropylmalate <=> 2-Isopropylmaleate + H2O (R04001, EC 4.2.1.33). Catalysed by 3-isopropylmalate/(R)-2-methylmalate dehydratase large subunit: leuC; 3-isopropylmalate/(R)-2-methylmalate dehydratase small subunit: leuD.
(3) (2R,3S)-3-Isopropylmalate => 4-Methyl-2-oxopentanoate. (2R,3S)-3-Isopropylmalate + NAD+ <=> (2S)-2-Isopropyl-3-oxosuccinate + NADH + H+ (R04426, EC 1.1.1.85). Catalysed by 3-isopropylmalate dehydrogenase: leuB (PSTAB_1670). Then: 4-Methyl-2-oxopentanoate + CO2 <=> (2S)-2-Isopropyl-3-oxosuccinate (R01652). Non-enzymatic.

Ectoine biosynthesis, aspartate => ectoine (module M00033, complete in this genome):
(1) L-Aspartate => 4-Phospho-L-aspartate. ATP + L-Aspartate <=> ADP + 4-Phospho-L-aspartate (R00480, EC 2.7.2.4). Catalysed by aspartate kinase: PSTAB_0242, lysC (PSTAB_1311).
(2) 4-Phospho-L-aspartate => L-Aspartate 4-semialdehyde. L-Aspartate 4-semialdehyde + Orthophosphate + NADP+ <=> 4-Phospho-L-aspartate + NADPH + H+ (R02291, EC 1.2.1.11). Catalysed by aspartate-semialdehyde dehydrogenase: asd (PSTAB_1671).
(3) L-Aspartate 4-semialdehyde => L-2,4-Diaminobutanoate. L-Glutamate + L-Aspartate 4-semialdehyde <=> 2-Oxoglutarate + L-2,4-Diaminobutanoate (R06977, EC 2.6.1.76). Catalysed by diaminobutyrate-2-oxoglutarate transaminase: ectB (PSTAB_0245).
(4) L-2,4-Diaminobutanoate => N(gamma)-Acetyldiaminobutyrate. L-2,4-Diaminobutanoate + Acetyl-CoA <=> N(gamma)-Acetyldiaminobutyrate + CoA (R06978, EC 2.3.1.178). Catalysed by L-2,4-diaminobutyric acid acetyltransferase: ectA (PSTAB_0246).
(5) N(gamma)-Acetyldiaminobutyrate => Ectoine. N(gamma)-Acetyldiaminobutyrate <=> H2O + Ectoine (R06979, EC 4.2.1.108). Catalysed by L-ectoine synthase: ectC (PSTAB_0244).

Ornithine biosynthesis, glutamate => ornithine (module M00028, partly present):
(1) L-Glutamate => N-Acetyl-L-glutamate. Acetyl-CoA + L-Glutamate <=> CoA + N-Acetyl-L-glutamate (R00259, EC 2.3.1.1). Catalysed by glutamate N-acetyltransferase / amino-acid N-acetyltransferase: argJ (PSTAB_3213); amino-acid N-acetyltransferase: argA (PSTAB_0304).
(2) N-Acetyl-L-glutamate => N-Acetyl-L-glutamate 5-phosphate. ATP + N-Acetyl-L-glutamate <=> ADP + N-Acetyl-L-glutamate 5-phosphate (R02649, EC 2.7.2.8). Catalysed by acetylglutamate kinase: argB (PSTAB_0505).
(3) N-Acetyl-L-glutamate 5-phosphate => N-Acetyl-L-glutamate 5-semialdehyde. N-Acetyl-L-glutamate 5-semialdehyde + Orthophosphate + NADP+ <=> N-Acetyl-L-glutamate 5-phosphate + NADPH + H+ (R03443, EC 1.2.1.38). Catalysed by N-acetyl-gamma-glutamyl-phosphate reductase: argC (PSTAB_0650).
(4) N-Acetyl-L-glutamate 5-semialdehyde => N-Acetylornithine. Reaction R02283. No gene is listed for this step.
(5) N-Acetylornithine => L-Ornithine. N-Acetylornithine + H2O <=> Acetate + L-Ornithine (R00669, EC 3.5.1.16). Catalysed by acetylornithine deacetylase: argE (PSTAB_0303). Alternatively: N-Acetylornithine + L-Glutamate <=> L-Ornithine + N-Acetyl-L-glutamate (R02282, EC 2.3.1.35). Catalysed by glutamate N-acetyltransferase / amino-acid N-acetyltransferase: argJ.

Isoleucine biosynthesis, pyruvate => 2-oxobutanoate (module M00535, partly present):
(1) Pyruvate => (R)-2-Methylmalate. Reaction R07399. No gene is listed for this step.
(2) (R)-2-Methylmalate => 2-Methylmaleate. (R)-2-Methylmalate <=> 2-Methylmaleate + H2O (R03896, EC 4.2.1.35). Catalysed by 3-isopropylmalate/(R)-2-methylmalate dehydratase large subunit: leuC; 3-isopropylmalate/(R)-2-methylmalate dehydratase small subunit: leuD.
(3) 2-Methylmaleate => D-erythro-3-Methylmalate. 2-Methylmaleate + H2O <=> D-erythro-3-Methylmalate (R03898, EC 4.2.1.35). Catalysed by 3-isopropylmalate/(R)-2-methylmalate dehydratase large subunit: leuC; 3-isopropylmalate/(R)-2-methylmalate dehydratase small subunit: leuD.
(4) D-erythro-3-Methylmalate => 2-Oxobutanoate. 2-Oxobutanoate + CO2 + NADH + H+ <=> D-erythro-3-Methylmalate + NAD+ (R00994, EC 1.1.1.85). Catalysed by 3-isopropylmalate dehydrogenase: leuB.

Further reactions:
  2-Oxoglutarate <=> L-Glutamate. L-Alanine + 2-Oxoglutarate <=> Pyruvate + L-Glutamate (R00258, EC 2.6.1.2). Catalysed by alanine-synthesizing transaminase: yfbQ (PSTAB_2517).
  Links 2-Oxoglutarate + L-Phenylalanine and L-Glutamate + Phenylpyruvate. L-Phenylalanine + 2-Oxoglutarate <=> Phenylpyruvate + L-Glutamate (R00694, EC 2.6.1.1). Catalysed by aspartate aminotransferase: phhC (PSTAB_3536).
  Links 2-Oxoglutarate + L-Tyrosine and L-Glutamate + 3-(4-Hydroxyphenyl)pyruvate. L-Tyrosine + 2-Oxoglutarate <=> 3-(4-Hydroxyphenyl)pyruvate + L-Glutamate (R00734, EC 2.6.1.1). Catalysed by aspartate aminotransferase: phhC.
  2-Oxoglutarate => Succinyl-CoA. 2-Oxoglutarate + CoA + NAD+ <=> Succinyl-CoA + CO2 + NADH + H+ (R08549, EC 1.2.1.105). Catalysed by 2-oxoglutarate dehydrogenase E1 component: sucA (PSTAB_1772); dihydrolipoyl dehydrogenase: lpdG (PSTAB_1774); 2-oxoglutarate dehydrogenase E2 component (dihydrolipoamide succinyltransferase): kgdB (PSTAB_1773).
  2-Oxoadipate => Glutaryl-CoA. 2-Oxoadipate + CoA + NAD+ <=> Glutaryl-CoA + CO2 + NADH + H+ (R01933, EC 1.2.1.-). Catalysed by dihydrolipoyl dehydrogenase: lpdG; 2-oxoglutarate dehydrogenase E2 component (dihydrolipoamide succinyltransferase): kgdB.
  2-Oxoadipate <=> L-2-Aminoadipate. L-2-Aminoadipate + 2-Oxoglutarate <=> 2-Oxoadipate + L-Glutamate (R01939, EC 2.6.1.39). Catalysed by 2-aminoadipate transaminase: PSTAB_2215.
  Pyruvate => Acetyl-CoA. Pyruvate + CoA + NAD+ <=> Acetyl-CoA + CO2 + NADH + H+ (R00209, EC 1.2.1.104). Catalysed by pyruvate dehydrogenase E1 component: aceE (PSTAB_3803); dihydrolipoyl dehydrogenase: lpdG; pyruvate dehydrogenase E2 component (dihydrolipoyllysine-residue acetyltransferase): aceB (PSTAB_3804).
  3-Methyl-2-oxobutanoic acid => 2-Methylpropanoyl-CoA. 3-Methyl-2-oxobutanoic acid + CoA + NAD+ <=> 2-Methylpropanoyl-CoA + CO2 + NADH + H+ (R01210, EC 1.2.1.25). Catalysed by dihydrolipoyl dehydrogenase: lpdG.
  2-Oxobutanoate <=> (S)-2-Aminobutanoate. (S)-2-Aminobutanoate + 2-Oxoglutarate <=> 2-Oxobutanoate + L-Glutamate (R10991, EC 2.6.1.42). Catalysed by branched-chain amino acid aminotransferase: ilvE.
  (S)-3-Methyl-2-oxopentanoic acid => (S)-2-Methylbutanoyl-CoA. (S)-3-Methyl-2-oxopentanoic acid + CoA + NAD+ <=> (S)-2-Methylbutanoyl-CoA + CO2 + NADH + H+ (R03171, EC 1.2.1.25). Catalysed by dihydrolipoyl dehydrogenase: lpdG.
  Oxaloacetate <=> L-Aspartate. L-Aspartate + 2-Oxoglutarate <=> Oxaloacetate + L-Glutamate (R00355, EC 2.6.1.1). Catalysed by aspartate aminotransferase: phhC.
  alpha-Isopropylmalate => (2R,3S)-3-Isopropylmalate. (2R,3S)-3-Isopropylmalate <=> alpha-Isopropylmalate (R10170, EC 4.2.1.33). Catalysed by 3-isopropylmalate/(R)-2-methylmalate dehydratase large subunit: leuC; 3-isopropylmalate/(R)-2-methylmalate dehydratase small subunit: leuD.
  (2R,3S)-3-Isopropylmalate => 4-Methyl-2-oxopentanoate. (2R,3S)-3-Isopropylmalate + NAD+ <=> 4-Methyl-2-oxopentanoate + CO2 + NADH + H+ (R10052, EC 1.1.1.85). Catalysed by 3-isopropylmalate dehydrogenase: leuB.
  4-Methyl-2-oxopentanoate <=> L-Leucine. L-Leucine + 2-Oxoglutarate <=> 4-Methyl-2-oxopentanoate + L-Glutamate (R01090, EC 2.6.1.42). Catalysed by branched-chain amino acid aminotransferase: ilvE.
  4-Methyl-2-oxopentanoate => 3-Methylbutanoyl-CoA. 4-Methyl-2-oxopentanoate + CoA + NAD+ <=> 3-Methylbutanoyl-CoA + CO2 + NADH + H+ (R01651, EC 1.2.1.25). Catalysed by dihydrolipoyl dehydrogenase: lpdG.
  L-Alanine <=> Pyruvate. L-Alanine + Glyoxylate <=> Pyruvate + Glycine (R00369, EC 2.6.1.-). Catalysed by 2-aminoadipate transaminase: PSTAB_2215.
  2-(2'-Methylthio)ethylmalic acid <=> 3-(2'-Methylthio)ethylmalic acid (R08620, EC 4.2.1.170). Catalysed by 3-isopropylmalate/(R)-2-methylmalate dehydratase large subunit: leuC.
  Links 2-Oxo-5-methylthiopentanoic acid and Homomethionine. 2-Oxo-5-methylthiopentanoic acid + L-Amino acid <=> Homomethionine + 2-Oxo acid (R08622, EC 2.6.1.-). Catalysed by branched-chain amino acid aminotransferase: ilvE.
  2-(3'-Methylthio)propylmalic acid <=> 3-(3'-Methylthio)propylmalic acid (R08624, EC 4.2.1.170). Catalysed by 3-isopropylmalate/(R)-2-methylmalate dehydratase large subunit: leuC.
  Links 2-Oxo-6-methylthiohexanoic acid and Dihomomethionine. 2-Oxo-6-methylthiohexanoic acid + L-Amino acid <=> Dihomomethionine + 2-Oxo acid (R08626, EC 2.6.1.-). Catalysed by branched-chain amino acid aminotransferase: ilvE.
  2-(4'-Methylthio)butylmalic acid <=> 3-(4'-Methylthio)butylmalic acid (R08628, EC 4.2.1.170). Catalysed by 3-isopropylmalate/(R)-2-methylmalate dehydratase large subunit: leuC.
  2-(5'-Methylthio)pentylmalic acid <=> 3-(5'-Methylthio)pentylmalic acid (R08634, EC 4.2.1.170). Catalysed by 3-isopropylmalate/(R)-2-methylmalate dehydratase large subunit: leuC.
  2-(6'-Methylthio)hexylmalic acid <=> 3-(6'-Methylthio)hexylmalic acid (R08641, EC 4.2.1.170). Catalysed by 3-isopropylmalate/(R)-2-methylmalate dehydratase large subunit: leuC.
  2-(7'-Methylthio)heptylmalic acid <=> 3-(7'-Methylthio)heptylmalic acid (R08645, EC 4.2.1.170). Catalysed by 3-isopropylmalate/(R)-2-methylmalate dehydratase large subunit: leuC.

Modules complete in this genome:
  Valine/isoleucine biosynthesis, pyruvate => valine / 2-oxobutanoate => isoleucine (M00019)
  Ectoine biosynthesis, aspartate => ectoine (M00033)
  Citrate cycle, first carbon oxidation, oxaloacetate => 2-oxoglutarate (M00010)
  Citrate cycle, second carbon oxidation, 2-oxoglutarate => oxaloacetate (M00011)
  Leucine biosynthesis, 2-oxoisovalerate => 2-oxoisocaproate (M00432)
  Pyruvate oxidation, pyruvate => acetyl-CoA (M00307)
